# Carbon metabolism - Mycolicibacterium phocaicum
KEGG pathway mphu01200
Organism: Mycolicibacterium phocaicum (Prokaryotes > Bacteria > Actinomycetota > Mycolicibacterium)
Derived from the reference map by orthology, which does not show that the pathway is active here.
Class: Pathway map

Carbon metabolism is the most basic aspect of life. This map presents an overall view of central carbon metabolism, where the number of carbons is shown for each compound denoted by a circle, excluding a cofactor (CoA, CoM, THF, or THMPT) that is replaced by an asterisk. The map contains carbon utilization pathways of glycolysis (map00010), pentose phosphate pathway (map00030), and citrate cycle (map00020), and six known carbon fixation pathways (map00710 and map00720) as well as some pathways of methane metabolism (map00680). The six carbon fixation pathways are: (1) reductive pentose phosphate cycle (Calvin cycle) in plants and cyanobacteria that perform oxygenic photosynthesis, (2) reductive citrate cycle in photosynthetic green sulfur bacteria and some chemolithoautotrophs, (3) 3-hydroxypropionate bi-cycle in photosynthetic green nonsulfur bacteria, two variants of 4-hydroxybutyrate pathways in Crenarchaeota called (4) hydroxypropionate-hydroxybutyrate cycle and (5) dicarboxylate-hydroxybutyrate cycle, and (6) reductive acetyl-CoA pathway in methanogenic bacteria.

Pentose phosphate pathway (Pentose phosphate cycle) (module M00004, complete in this genome):
1) beta-D-Glucose 6-phosphate => D-Glucono-1,5-lactone 6-phosphate. beta-D-Glucose 6-phosphate + NADP+ <=> D-Glucono-1,5-lactone 6-phosphate + NADPH + H+ (R02736, EC 1.1.1.363, 1.1.1.49). Catalysed by glucose-6-phosphate 1-dehydrogenase: zwf_1 (MPHO_09580), zwf_2 (MPHO_11130). Alternatively: beta-D-Glucose 6-phosphate + NAD+ <=> D-Glucono-1,5-lactone 6-phosphate + NADH + H+ (R10907, EC 1.1.1.363). Catalysed by glucose-6-phosphate 1-dehydrogenase: zwf_1, zwf_2.
2) D-Glucono-1,5-lactone 6-phosphate => 6-Phospho-D-gluconate. D-Glucono-1,5-lactone 6-phosphate + H2O <=> 6-Phospho-D-gluconate (R02035, EC 3.1.1.31). Catalysed by 6-phosphogluconolactonase: pgl (MPHO_09600).
3) 6-Phospho-D-gluconate => D-Ribulose 5-phosphate. 6-Phospho-D-gluconate + NADP+ <=> D-Ribulose 5-phosphate + CO2 + NADPH + H+ (R01528, EC 1.1.1.44). Catalysed by 6-phosphogluconate dehydrogenase: gnd (MPHO_05440), MPHO_36210. Alternatively: 6-Phospho-D-gluconate + NAD+ <=> D-Ribulose 5-phosphate + CO2 + NADH + H+ (R10221, EC 1.1.1.343). Catalysed by 6-phosphogluconate dehydrogenase: gnd, MPHO_36210.
4) D-Ribulose 5-phosphate <=> D-Xylulose 5-phosphate (R01529, EC 5.1.3.1). Catalysed by ribulose-phosphate 3-epimerase: rpe (MPHO_09900).
5) From the product of step 3: D-Ribulose 5-phosphate <=> D-Ribose 5-phosphate. D-Ribose 5-phosphate <=> D-Ribulose 5-phosphate (R01056, EC 5.3.1.6). Catalysed by ribose 5-phosphate isomerase B: MPHO_20860.
6) D-Ribose 5-phosphate + D-Xylulose 5-phosphate <=> Sedoheptulose 7-phosphate + D-Glyceraldehyde 3-phosphate. Sedoheptulose 7-phosphate + D-Glyceraldehyde 3-phosphate <=> D-Ribose 5-phosphate + D-Xylulose 5-phosphate (R01641, EC 2.2.1.1). Catalysed by transketolase: MPHO_06440, tkt (MPHO_09560).
7) Sedoheptulose 7-phosphate + D-Glyceraldehyde 3-phosphate <=> D-Erythrose 4-phosphate + D-Fructose 6-phosphate (R08575, EC 2.2.1.2). Catalysed by transaldolase: tal (MPHO_09570).
8) D-Erythrose 4-phosphate + D-Xylulose 5-phosphate <=> D-Fructose 6-phosphate + D-Glyceraldehyde 3-phosphate. D-Fructose 6-phosphate + D-Glyceraldehyde 3-phosphate <=> D-Erythrose 4-phosphate + D-Xylulose 5-phosphate (R01067, EC 2.2.1.1). Catalysed by transketolase: MPHO_06440, tkt.
9) D-Fructose 6-phosphate <=> alpha-D-Glucose 6-phosphate. alpha-D-Glucose 6-phosphate <=> D-Fructose 6-phosphate (R13199, EC 5.3.1.9). Catalysed by glucose-6-phosphate isomerase: pgi (MPHO_28190).
10) alpha-D-Glucose 6-phosphate <=> beta-D-Glucose 6-phosphate (R02739, EC 5.3.1.9). Catalysed by glucose-6-phosphate isomerase: pgi.

Glycolysis (Embden-Meyerhof pathway), glucose => pyruvate (module M00001, complete in this genome):
1) alpha-D-Glucose => alpha-D-Glucose 6-phosphate. ATP + alpha-D-Glucose <=> ADP + alpha-D-Glucose 6-phosphate (R01786, EC 2.7.1.2). Catalysed by glucokinase: MPHO_48040. Alternatively: Polyphosphate + alpha-D-Glucose <=> Polyphosphate + alpha-D-Glucose 6-phosphate (R02189, EC 2.7.1.63). Catalysed by polyphosphate glucokinase: MPHO_12320.
2) alpha-D-Glucose 6-phosphate <=> D-Fructose 6-phosphate. Reaction R13199 (pgi), as in step 9 of module M00004.
3) D-Fructose 6-phosphate => D-Fructose 1,6-bisphosphate. ATP + D-Fructose 6-phosphate <=> ADP + D-Fructose 1,6-bisphosphate (R00756, EC 2.7.1.11). Catalysed by ATP-dependent phosphofructokinase / diphosphate-dependent phosphofructokinase: pfkA (MPHO_15680).
4) D-Fructose 1,6-bisphosphate <=> Glycerone phosphate + D-Glyceraldehyde 3-phosphate (R01068, EC 4.1.2.13). Catalysed by fructose-bisphosphate aldolase, class II: fbaA (MPHO_44650).
5) Glycerone phosphate <=> D-Glyceraldehyde 3-phosphate. D-Glyceraldehyde 3-phosphate <=> Glycerone phosphate (R01015, EC 5.3.1.1). Catalysed by triosephosphate isomerase (TIM): tpiA (MPHO_09680).
6) D-Glyceraldehyde 3-phosphate <=> 3-Phospho-D-glyceroyl phosphate. D-Glyceraldehyde 3-phosphate + Orthophosphate + NAD+ <=> 3-Phospho-D-glyceroyl phosphate + NADH + H+ (R01061, EC 1.2.1.12). Catalysed by glyceraldehyde 3-phosphate dehydrogenase (phosphorylating): MPHO_08190, gapA_1 (MPHO_09700), gapA_2 (MPHO_37220), gapA_3 (MPHO_55900).
7) 3-Phospho-D-glyceroyl phosphate <=> 3-Phospho-D-glycerate. ATP + 3-Phospho-D-glycerate <=> ADP + 3-Phospho-D-glyceroyl phosphate (R01512, EC 2.7.2.3). Catalysed by phosphoglycerate kinase: pgk (MPHO_09690).
8) 3-Phospho-D-glycerate <=> 2-Phospho-D-glycerate. 2-Phospho-D-glycerate <=> 3-Phospho-D-glycerate (R01518, EC 5.4.2.11). Catalysed by 2,3-bisphosphoglycerate-dependent phosphoglycerate mutase: gpmA (MPHO_46510).
9) 2-Phospho-D-glycerate <=> Phosphoenolpyruvate. 2-Phospho-D-glycerate <=> Phosphoenolpyruvate + H2O (R00658, EC 4.2.1.11). Catalysed by enolase 1/2/3: eno (MPHO_27200).
10) Phosphoenolpyruvate => Pyruvate. ATP + Pyruvate <=> ADP + Phosphoenolpyruvate (R00200, EC 2.7.1.40). Catalysed by pyruvate kinase: pyk (MPHO_02910).

Citrate cycle (TCA cycle, Krebs cycle) (module M00009, complete in this genome):
1) Acetyl-CoA + Oxaloacetate <=> Citrate. Citrate + CoA <=> Acetyl-CoA + H2O + Oxaloacetate (R00351, EC 2.3.3.1, 2.3.3.5). Catalysed by citrate synthase: gltA (MPHO_29430), citA (MPHO_29470), gltA1 (MPHO_42760).
2) Citrate => Isocitrate. Citrate <=> cis-Aconitate + H2O (R01325, EC 4.2.1.3). Catalysed by aconitate hydratase: MPHO_09190. Then: Isocitrate <=> cis-Aconitate + H2O (R01900, EC 4.2.1.3). Catalysed by aconitate hydratase: MPHO_09190. Alternatively: Citrate <=> Isocitrate (R01324, EC 4.2.1.3). Catalysed by aconitate hydratase: MPHO_09190.
3) Isocitrate => 2-Oxoglutarate. Isocitrate + NADP+ <=> Oxalosuccinate + NADPH + H+ (R01899, EC 1.1.1.42). Catalysed by isocitrate dehydrogenase: MPHO_52710. Then: Oxalosuccinate <=> 2-Oxoglutarate + CO2 (R00268, EC 1.1.1.42). Catalysed by isocitrate dehydrogenase: MPHO_52710. Alternatively: Isocitrate + NADP+ <=> 2-Oxoglutarate + CO2 + NADPH + H+ (R00267, EC 1.1.1.42). Catalysed by isocitrate dehydrogenase: MPHO_52710.
4) 2-Oxoglutarate + Enzyme N6-(lipoyl)lysine => [Dihydrolipoyllysine-residue succinyltransferase] S-succinyldihydrolipoyllysine. 2-Oxoglutarate + Thiamin diphosphate <=> 3-Carboxy-1-hydroxypropyl-ThPP + CO2 (R00621, EC 1.2.4.2). Catalysed by multifunctional 2-oxoglutarate metabolism enzyme: kgd (MPHO_24110). Then: 3-Carboxy-1-hydroxypropyl-ThPP + Enzyme N6-(lipoyl)lysine <=> [Dihydrolipoyllysine-residue succinyltransferase] S-succinyldihydrolipoyllysine + Thiamin diphosphate (R03316, EC 1.2.4.2). Catalysed by multifunctional 2-oxoglutarate metabolism enzyme: kgd. Alternatively: 2-Oxoglutarate + Enzyme N6-(lipoyl)lysine <=> [Dihydrolipoyllysine-residue succinyltransferase] S-succinyldihydrolipoyllysine + CO2 (R01700, EC 1.2.4.2). Catalysed by multifunctional 2-oxoglutarate metabolism enzyme: kgd.
5) [Dihydrolipoyllysine-residue succinyltransferase] S-succinyldihydrolipoyllysine => Succinyl-CoA + Enzyme N6-(dihydrolipoyl)lysine. Succinyl-CoA + Enzyme N6-(dihydrolipoyl)lysine <=> CoA + [Dihydrolipoyllysine-residue succinyltransferase] S-succinyldihydrolipoyllysine (R02570, EC 2.3.1.61). Catalysed by multifunctional 2-oxoglutarate metabolism enzyme: kgd.
6) Enzyme N6-(dihydrolipoyl)lysine => Enzyme N6-(lipoyl)lysine. Enzyme N6-(dihydrolipoyl)lysine + NAD+ <=> Enzyme N6-(lipoyl)lysine + NADH + H+ (R07618, EC 1.8.1.4). Catalysed by dihydrolipoyl dehydrogenase: lpdA (MPHO_46160).
Alternative to steps 4-5: 2-Oxoglutarate <=> Succinyl-CoA. 2 Reduced ferredoxin + Succinyl-CoA + CO2 + 2 H+ <=> 2 Oxidized ferredoxin + 2-Oxoglutarate + CoA (R01197, EC 1.2.7.11, 1.2.7.3). Catalysed by 2-oxoglutarate/2-oxoacid ferredoxin oxidoreductase subunit alpha: MPHO_20600; 2-oxoglutarate/2-oxoacid ferredoxin oxidoreductase subunit beta: orB (MPHO_20590).
7) Succinyl-CoA <=> Succinate. ATP + Succinate + CoA <=> ADP + Orthophosphate + Succinyl-CoA (R00405, EC 6.2.1.5). Catalysed by succinyl-CoA synthetase alpha subunit: sucD (MPHO_28120); succinyl-CoA synthetase beta subunit: sucC (MPHO_28130).
8) Succinate <=> Fumarate. Quinone + Succinate <=> Hydroquinone + Fumarate (R02164, EC 1.3.5.1). Catalysed by succinate dehydrogenase flavoprotein subunit: MPHO_33380, sdhA (MPHO_53060); succinate dehydrogenase iron-sulfur subunit: MPHO_33390, sdhB (MPHO_53050); succinate dehydrogenase cytochrome b subunit: sdhC (MPHO_53080); succinate dehydrogenase membrane anchor subunit: MPHO_53070.
9) Fumarate <=> (S)-Malate. (S)-Malate <=> Fumarate + H2O (R01082, EC 4.2.1.2). Catalysed by fumarate hydratase, class II: fumC (MPHO_26000).
10) (S)-Malate => Oxaloacetate. (S)-Malate + Quinone <=> Oxaloacetate + Hydroquinone (R00361, EC 1.1.5.4). Catalysed by malate dehydrogenase (quinone): mqo_1 (MPHO_13620), mqo_2 (MPHO_27940).

Methylcitrate cycle (module M00982, complete in this genome):
1) Oxaloacetate + Propanoyl-CoA <=> 2-Methylcitrate. 2-Methylcitrate + CoA <=> Propanoyl-CoA + Oxaloacetate + H2O (R00931, EC 2.3.3.5). Catalysed by 2-methylcitrate synthase: gltA1.
2) 2-Methylcitrate => 2-Methyl-trans-aconitate. Reaction R11263. No gene is listed for this step.
3) 2-Methyl-trans-aconitate => (Z)-But-2-ene-1,2,3-tricarboxylate. Reaction R11264. No gene is listed for this step.
Alternative to steps 2-3: 2-Methylcitrate => (Z)-But-2-ene-1,2,3-tricarboxylate. 2-Methylcitrate <=> (Z)-But-2-ene-1,2,3-tricarboxylate + H2O (R04424, EC 4.2.1.79). Catalysed by 2-methylcitrate dehydratase: MPHO_42780.
4) (Z)-But-2-ene-1,2,3-tricarboxylate <=> (2S,3R)-3-Hydroxybutane-1,2,3-tricarboxylate. (2S,3R)-3-Hydroxybutane-1,2,3-tricarboxylate <=> (Z)-But-2-ene-1,2,3-tricarboxylate + H2O (R04425, EC 4.2.1.99). Catalysed by aconitate hydratase A / 2-methylisocitrate dehydratase: MPHO_09190.
5) (2S,3R)-3-Hydroxybutane-1,2,3-tricarboxylate <=> Succinate. (2S,3R)-3-Hydroxybutane-1,2,3-tricarboxylate <=> Pyruvate + Succinate (R00409, EC 4.1.3.30). Catalysed by isocitrate/methylisocitrate lyase: aceA (MPHO_06330), MPHO_46270; methylisocitrate lyase: prpB (MPHO_42770).
6) Succinate <=> Fumarate. Reaction R02164 (MPHO_33380, sdhA, MPHO_33390, sdhB, sdhC, MPHO_53070), as in step 8 of module M00009.
7) Fumarate <=> (S)-Malate. Reaction R01082 (fumC), as in step 9 of module M00009.
8) (S)-Malate => Oxaloacetate. Reaction R00361 (mqo_1, mqo_2), as in step 10 of module M00009.

Glycine cleavage system (module M00621, complete in this genome):
1) Glycine + Lipoylprotein <=> [Protein]-S8-aminomethyldihydrolipoyllysine + CO2 (R03425, EC 1.4.4.2). Catalysed by glycine cleavage system P protein (glycine dehydrogenase): gcvP (MPHO_05350).
2) [Protein]-S8-aminomethyldihydrolipoyllysine + Tetrahydrofolate <=> Dihydrolipoylprotein + 5,10-Methylenetetrahydrofolate + Ammonia (R04125, EC 2.1.2.10). Catalysed by glycine cleavage system T protein (aminomethyltransferase): gcvT (MPHO_17750).
3) Dihydrolipoylprotein => Lipoylprotein. Dihydrolipoylprotein + NAD+ <=> Lipoylprotein + NADH + H+ (R03815, EC 1.8.1.4). Catalysed by dihydrolipoyl dehydrogenase: lpdA.
4) From the substrate of step 2: Glycine + Tetrahydrofolate => Ammonia + 5,10-Methylenetetrahydrofolate. Glycine + Tetrahydrofolate + NAD+ <=> 5,10-Methylenetetrahydrofolate + Ammonia + CO2 + NADH + H+ (R01221, EC 1.4.1.27). Catalysed by glycine cleavage system P protein (glycine dehydrogenase): gcvP; dihydrolipoyl dehydrogenase: lpdA; glycine cleavage system T protein (aminomethyltransferase): gcvT; glycine cleavage system H protein: gcvH (MPHO_05300).

Serine biosynthesis, glycerate-3P => serine (module M00020, complete in this genome):
1) 3-Phospho-D-glycerate => 3-Phosphonooxypyruvate. 3-Phospho-D-glycerate + NAD+ <=> 3-Phosphonooxypyruvate + NADH + H+ (R01513, EC 1.1.1.95). Catalysed by D-3-phosphoglycerate dehydrogenase / 2-oxoglutarate reductase: serA (MPHO_15550).
2) 3-Phosphonooxypyruvate => O-Phospho-L-serine. O-Phospho-L-serine + 2-Oxoglutarate <=> 3-Phosphonooxypyruvate + L-Glutamate (R04173, EC 2.6.1.52). Catalysed by phosphoserine aminotransferase: serC (MPHO_29530).
3) O-Phospho-L-serine => L-Serine. O-Phospho-L-serine + H2O <=> L-Serine + Orthophosphate (R00582, EC 3.1.3.3). Catalysed by phosphoserine phosphatase: serB (MPHO_01690).

Propanoyl-CoA metabolism, propanoyl-CoA => succinyl-CoA (module M00741, complete in this genome):
1) Propanoyl-CoA => (S)-Methylmalonyl-CoA. ATP + Propanoyl-CoA + HCO3- <=> ADP + Orthophosphate + (S)-Methylmalonyl-CoA (R01859, EC 6.4.1.3). Catalysed by acetyl-CoA/propionyl-CoA/long-chain acyl-CoA carboxylase, biotin carboxylase, biotin carboxyl carrier protein: MPHO_53740; acetyl-CoA/propionyl-CoA carboxylase carboxyl transferase subunit: MPHO_18710; propionyl-CoA/long-chain acyl-CoA carboxylase carboxyl transferase subunit: MPHO_53910; acyl-CoA carboxylase epsilon subunit: MPHO_53900.
2) (S)-Methylmalonyl-CoA => (R)-Methylmalonyl-CoA. (R)-Methylmalonyl-CoA <=> (S)-Methylmalonyl-CoA (R02765, EC 5.1.99.1). Catalysed by methylmalonyl-CoA/ethylmalonyl-CoA epimerase: mce (MPHO_22900).
3) (R)-Methylmalonyl-CoA <=> Succinyl-CoA (R00833, EC 5.4.99.2). Catalysed by methylmalonyl-CoA mutase: MPHO_09030, mutA (MPHO_09040).

Cysteine biosynthesis, serine => cysteine (module M00021, complete in this genome):
1) L-Serine => O-Acetyl-L-serine. L-Serine + Acetyl-CoA <=> O-Acetyl-L-serine + CoA (R00586, EC 2.3.1.30). Catalysed by serine O-acetyltransferase: MPHO_19950.
2) O-Acetyl-L-serine + Hydrogen sulfide => L-Cysteine. O-Acetyl-L-serine + Hydrogen sulfide <=> L-Cysteine + Acetate (R00897, EC 2.5.1.47). Catalysed by cysteine synthase: MPHO_19940, MPHO_41720.

Phosphate acetyltransferase-acetate kinase pathway, acetyl-CoA => acetate (module M00579, complete in this genome):
1) Acetyl-CoA <=> Acetyl phosphate. Acetyl-CoA + Orthophosphate <=> CoA + Acetyl phosphate (R00230, EC 2.3.1.8). Catalysed by phosphate acetyltransferase: pta (MPHO_44960).
2) Acetyl phosphate <=> Acetate. ATP + Acetate <=> ADP + Acetyl phosphate (R00315, EC 2.7.2.1). Catalysed by acetate kinase: ackA (MPHO_44970).

Reductive pentose phosphate cycle (Calvin cycle) (module M00165, partly present):
1) CO2 + D-Ribulose 1,5-bisphosphate => 3-Phospho-D-glycerate. Reaction R00024. No gene is listed for this step.
2) 3-Phospho-D-glycerate <=> 3-Phospho-D-glyceroyl phosphate. Reaction R01512 (pgk), as in step 7 of module M00001.
3) 3-Phospho-D-glyceroyl phosphate <=> D-Glyceraldehyde 3-phosphate. Reaction R01061 (MPHO_08190, gapA_1, gapA_2, gapA_3), as in step 6 of module M00001.
4) D-Glyceraldehyde 3-phosphate <=> Glycerone phosphate. Reaction R01015 (tpiA), as in step 5 of module M00001.
5) D-Glyceraldehyde 3-phosphate + Glycerone phosphate <=> D-Fructose 1,6-bisphosphate. Reaction R01068 (fbaA), as in step 4 of module M00001.
6) D-Fructose 1,6-bisphosphate => D-Fructose 6-phosphate. D-Fructose 1,6-bisphosphate + H2O <=> D-Fructose 6-phosphate + Orthophosphate (R00762, EC 3.1.3.11). Catalysed by fructose-1,6-bisphosphatase II: glpX (MPHO_25990).
7) D-Fructose 6-phosphate + D-Glyceraldehyde 3-phosphate <=> D-Erythrose 4-phosphate + D-Xylulose 5-phosphate. Reaction R01067 (MPHO_06440, tkt), as in step 8 of module M00004.
8) D-Erythrose 4-phosphate + Glycerone phosphate => Sedoheptulose 1,7-bisphosphate. Sedoheptulose 1,7-bisphosphate <=> Glycerone phosphate + D-Erythrose 4-phosphate (R01829, EC 4.1.2.13). Catalysed by fructose-bisphosphate aldolase, class II: fbaA.
9) From the product of step 7: D-Erythrose 4-phosphate + D-Fructose 6-phosphate <=> Sedoheptulose 7-phosphate + D-Glyceraldehyde 3-phosphate. Reaction R08575 (tal), as in step 7 of module M00004.
10) From the product of step 8: Sedoheptulose 1,7-bisphosphate => Sedoheptulose 7-phosphate. Reaction R01845. No gene is listed for this step.
11) Sedoheptulose 7-phosphate + D-Glyceraldehyde 3-phosphate <=> D-Ribose 5-phosphate + D-Xylulose 5-phosphate. Reaction R01641 (MPHO_06440, tkt), as in step 6 of module M00004.
12) D-Ribose 5-phosphate <=> D-Ribulose 5-phosphate. Reaction R01056 (MPHO_20860), as in step 5 of module M00004.
13) From the product of step 11: D-Xylulose 5-phosphate <=> D-Ribulose 5-phosphate. Reaction R01529 (rpe), as in step 4 of module M00004.
14) D-Ribulose 5-phosphate => D-Ribulose 1,5-bisphosphate. Reaction R01523. No gene is listed for this step.

Reductive citrate cycle (Arnon-Buchanan cycle) (module M00173, partly present):
1) Acetyl-CoA <=> Pyruvate. 2 Reduced ferredoxin + Acetyl-CoA + CO2 + 2 H+ <=> 2 Oxidized ferredoxin + Pyruvate + CoA (R01196, EC 1.2.7.11). Catalysed by 2-oxoglutarate/2-oxoacid ferredoxin oxidoreductase subunit alpha: MPHO_20600; 2-oxoglutarate/2-oxoacid ferredoxin oxidoreductase subunit beta: orB.
2) Pyruvate => Phosphoenolpyruvate. Reaction R00199 or R00206. No gene is listed for this step.
3) Phosphoenolpyruvate => Oxaloacetate. Orthophosphate + Oxaloacetate <=> H2O + Phosphoenolpyruvate + CO2 (R00345, EC 4.1.1.31). Catalysed by phosphoenolpyruvate carboxylase: ppc (MPHO_09630).
Alternative to steps 2-3: Pyruvate => Oxaloacetate. ATP + Pyruvate + HCO3- <=> ADP + Orthophosphate + Oxaloacetate (R00344, EC 6.4.1.1). Catalysed by pyruvate carboxylase: pyc_1 (MPHO_14920), pyc_2 (MPHO_42750).
4) Oxaloacetate <=> (S)-Malate. Reaction R00342. No gene is listed for this step.
5) (S)-Malate <=> Fumarate. Reaction R01082 (fumC), as in step 9 of module M00009.
6) Fumarate <=> Succinate. Reaction R02164 (MPHO_33380, sdhA, MPHO_33390, sdhB, sdhC, MPHO_53070), as in step 8 of module M00009.
7) Succinate <=> Succinyl-CoA. Reaction R00405 (sucD, sucC), as in step 7 of module M00009.
8) Succinyl-CoA <=> 2-Oxoglutarate. Reaction R01197 (MPHO_20600, orB), as in the alternative to steps 4-5 of module M00009.
9) 2-Oxoglutarate <=> Isocitrate. Reaction R00267 (MPHO_52710), as in step 3 of module M00009.
10) Isocitrate => cis-Aconitate. Reaction R01900 (MPHO_09190), as in step 2 of module M00009.
11) cis-Aconitate => Citrate. Reaction R01325 (MPHO_09190), as in step 2 of module M00009.
12) Citrate => (3S)-Citryl-CoA. Reaction R01322. No gene is listed for this step.
13) (3S)-Citryl-CoA => Oxaloacetate + Acetyl-CoA. Reaction R00354. No gene is listed for this step.

Glyoxylate cycle (module M00012, partly present):
1) Acetyl-CoA + Oxaloacetate <=> Citrate. Reaction R00351 (gltA, citA, gltA1), as in step 1 of module M00009.
2) Citrate => cis-Aconitate. Reaction R01325 (MPHO_09190), as in step 2 of module M00009.
3) cis-Aconitate => Isocitrate. Reaction R01900 (MPHO_09190), as in step 2 of module M00009.
4) Isocitrate => Glyoxylate. Isocitrate <=> Succinate + Glyoxylate (R00479, EC 4.1.3.1). Catalysed by isocitrate/methylisocitrate lyase: aceA, MPHO_46270.
5) Acetyl-CoA + Glyoxylate <=> (S)-Malate. (S)-Malate + CoA <=> Acetyl-CoA + H2O + Glyoxylate (R00472, EC 2.3.3.9). Catalysed by malate synthase: glcB (MPHO_05370).
6) (S)-Malate <=> Oxaloacetate. Reaction R00342. No gene is listed for this step.

Further reactions:
Acetyl-CoA => Malonyl-CoA. ATP + Acetyl-CoA + HCO3- <=> ADP + Orthophosphate + Malonyl-CoA (R00742, EC 6.4.1.2). Catalysed by acetyl-CoA carboxylase biotin carboxyl carrier protein: MPHO_54830; acetyl-CoA/propionyl-CoA/long-chain acyl-CoA carboxylase, biotin carboxylase, biotin carboxyl carrier protein: MPHO_53740; acetyl-CoA/propionyl-CoA carboxylase carboxyl transferase subunit: MPHO_18710.
3-Hydroxypropionyl-CoA => Propenoyl-CoA. 3-Hydroxypropionyl-CoA <=> Propenoyl-CoA + H2O (R03045, EC 4.2.1.17). Catalysed by 3-hydroxyacyl-CoA dehydrogenase / enoyl-CoA hydratase / 3-hydroxybutyryl-CoA epimerase: MPHO_29940.
2-Methylfumaryl-CoA <=> 3-Methylfumaryl-CoA (R09283, EC 5.4.1.3). Catalysed by 2-methylfumaryl-CoA isomerase: MPHO_14280.
Crotonoyl-CoA <=> (S)-3-Hydroxybutanoyl-CoA. (S)-3-Hydroxybutanoyl-CoA <=> Crotonoyl-CoA + H2O (R03026, EC 4.2.1.17). Catalysed by 3-hydroxyacyl-CoA dehydrogenase / enoyl-CoA hydratase / 3-hydroxybutyryl-CoA epimerase: MPHO_29940.
(S)-3-Hydroxybutanoyl-CoA <=> Acetoacetyl-CoA. (S)-3-Hydroxybutanoyl-CoA + NAD+ <=> Acetoacetyl-CoA + NADH + H+ (R01975, EC 1.1.1.35). Catalysed by 3-hydroxyacyl-CoA dehydrogenase / enoyl-CoA hydratase / 3-hydroxybutyryl-CoA epimerase: MPHO_29940.
Acetoacetyl-CoA <=> Acetyl-CoA. 2 Acetyl-CoA <=> CoA + Acetoacetyl-CoA (R00238, EC 2.3.1.9). Catalysed by acetyl-CoA C-acetyltransferase: MPHO_00750, MPHO_05650, MPHO_22890, MPHO_26390, MPHO_28030, MPHO_29950, atoB (MPHO_31300), MPHO_34000, MPHO_43650, MPHO_43870, MPHO_44200, MPHO_56170.
(2S)-Ethylmalonyl-CoA <=> (2R)-Ethylmalonyl-CoA (R09979, EC 5.1.99.1). Catalysed by methylmalonyl-CoA/ethylmalonyl-CoA epimerase: mce.
Hydrogen peroxide => Oxygen. 2 Hydrogen peroxide <=> Oxygen + 2 H2O (R00009, EC 1.11.1.6). Catalysed by catalase: MPHO_11020, MPHO_11070, MPHO_21780.
Glycine => L-Serine. 5,10-Methylenetetrahydrofolate + Glycine + H2O <=> Tetrahydrofolate + L-Serine (R00945, EC 2.1.2.1). Catalysed by glycine hydroxymethyltransferase: glyA (MPHO_26080).
(S)-Malate <=> Pyruvate. (S)-Malate + NAD+ <=> Pyruvate + CO2 + NADH + H+ (R00214, EC 1.1.1.38). Catalysed by malate dehydrogenase (oxaloacetate-decarboxylating): MPHO_24170.
5,10-Methylenetetrahydromethanopterin => 5-Methyl-5,6,7,8-tetrahydromethanopterin. 5,10-Methylenetetrahydromethanopterin + Reduced coenzyme F420 <=> 5-Methyl-5,6,7,8-tetrahydromethanopterin + Coenzyme F420 (R04464, EC 1.5.98.2). Catalysed by 5,10-methylenetetrahydromethanopterin reductase: MPHO_32370, MPHO_33950.
Acetate => Acetyl-CoA. ATP + Acetate + CoA <=> AMP + Diphosphate + Acetyl-CoA (R00235, EC 6.2.1.1). Catalysed by acetyl-CoA synthetase: MPHO_29300, MPHO_41900.
10-Formyltetrahydrofolate => 5,10-Methenyltetrahydrofolate. 5,10-Methenyltetrahydrofolate + H2O <=> 10-Formyltetrahydrofolate + H+ (R01655, EC 3.5.4.9). Catalysed by methylenetetrahydrofolate dehydrogenase (NADP+) / methenyltetrahydrofolate cyclohydrolase: folD (MPHO_52530).
5,10-Methenyltetrahydrofolate => 5,10-Methylenetetrahydrofolate. 5,10-Methylenetetrahydrofolate + NADP+ <=> 5,10-Methenyltetrahydrofolate + NADPH (R01220, EC 1.5.1.5). Catalysed by methylenetetrahydrofolate dehydrogenase (NADP+) / methenyltetrahydrofolate cyclohydrolase: folD.
Propanoyl-CoA => Propenoyl-CoA. Propanoyl-CoA + Oxygen <=> Propenoyl-CoA + Hydrogen peroxide (R12356, EC 1.3.3.6). Catalysed by acyl-CoA oxidase: MPHO_37760.
3-Oxopropanoate => Acetyl-CoA. 3-Oxopropanoate + CoA + NAD+ <=> Acetyl-CoA + CO2 + NADH + H+ (R00705, EC 1.2.1.18, 1.2.1.27). Catalysed by malonate-semialdehyde dehydrogenase (acetylating) / methylmalonate-semialdehyde dehydrogenase: mmsA_1 (MPHO_08460), mmsA_2 (MPHO_49090).
3-Oxopropanoate => Acetyl-CoA. 3-Oxopropanoate + CoA + NADP+ <=> Acetyl-CoA + CO2 + NADPH + H+ (R00706, EC 1.2.1.18). Catalysed by malonate-semialdehyde dehydrogenase (acetylating) / methylmalonate-semialdehyde dehydrogenase: mmsA_1, mmsA_2.
D-Ribose 5-phosphate <=> 5-Phospho-alpha-D-ribose 1-diphosphate. ATP + D-Ribose 5-phosphate <=> AMP + 5-Phospho-alpha-D-ribose 1-diphosphate (R01049, EC 2.7.6.1). Catalysed by ribose-phosphate pyrophosphokinase: MPHO_20810, prs (MPHO_27320).
Pyruvate => Acetyl-CoA. Pyruvate + CoA + NAD+ <=> Acetyl-CoA + CO2 + NADH + H+ (R00209, EC 1.2.1.104). Catalysed by pyruvate dehydrogenase E1 component: aceE (MPHO_18650); dihydrolipoyl dehydrogenase: lpdA; pyruvate dehydrogenase E2 component (dihydrolipoyllysine-residue acetyltransferase): MPHO_17870.
Butanoyl-CoA => Crotonoyl-CoA. Butanoyl-CoA + FAD <=> FADH2 + Crotonoyl-CoA (R01175, EC 1.3.3.6). Catalysed by acyl-CoA oxidase: MPHO_37760.
(S)-3-Hydroxybutanoyl-CoA <=> Acetoacetyl-CoA. (S)-3-Hydroxybutanoyl-CoA + NADP+ <=> Acetoacetyl-CoA + NADPH + H+ (R01976, EC 1.1.1.157). Catalysed by 3-hydroxybutyryl-CoA dehydrogenase: MPHO_46280.
2-Oxoglutarate => Succinyl-CoA. 2-Oxoglutarate + CoA + NAD+ <=> Succinyl-CoA + CO2 + NADH + H+ (R08549, EC 1.2.1.105). Catalysed by dihydrolipoyl dehydrogenase: lpdA; multifunctional 2-oxoglutarate metabolism enzyme: kgd.
alpha-D-Glucose 6-phosphate <=> beta-D-Fructose 6-phosphate (R02740, EC 5.3.1.9). Catalysed by glucose-6-phosphate isomerase: pgi.
L-Serine => Ammonia + Pyruvate. L-Serine <=> Pyruvate + Ammonia (R00220, EC 4.3.1.17, 4.3.1.19). Catalysed by L-serine dehydratase: sdaA (MPHO_08140); threonine dehydratase: ilvA (MPHO_02370).
D-Gluconic acid => 6-Phospho-D-gluconate. ATP + D-Gluconic acid <=> ADP + 6-Phospho-D-gluconate (R01737, EC 2.7.1.12). Catalysed by gluconokinase: aroK_2 (MPHO_18930).
Formaldehyde => Formate. S-(Hydroxymethyl)glutathione + NAD+ <=> S-Formylglutathione + NADH + H+ (R06983, EC 1.1.1.284). Catalysed by S-(hydroxymethyl)glutathione dehydrogenase / alcohol dehydrogenase: MPHO_01270, MPHO_31250, MPHO_34870.
Formamide => Formate + Ammonia. Formamide + H2O <=> Formate + Ammonia (R00524, EC 3.5.1.49). Catalysed by formamidase: MPHO_14050.

Modules complete in this genome:
Serine biosynthesis, glycerate-3P => serine (M00020)
Cysteine biosynthesis, serine => cysteine (M00021)
Citrate cycle, first carbon oxidation, oxaloacetate => 2-oxoglutarate (M00010)
Citrate cycle, second carbon oxidation, 2-oxoglutarate => oxaloacetate (M00011)
Glycolysis, core module involving three-carbon compounds (M00002)
Pentose phosphate pathway (Pentose phosphate cycle) (M00004)
PRPP biosynthesis, ribose-5P => PRPP (M00005)
Pentose phosphate pathway, oxidative phase, glucose-6P => ribulose-5P (M00006)
Glycolysis (Embden-Meyerhof pathway), glucose => pyruvate (M00001)
Pentose phosphate pathway, non-oxidative phase, fructose-6P => ribose-5P (M00007)
Citrate cycle (TCA cycle, Krebs cycle) (M00009)
Propanoyl-CoA metabolism, propanoyl-CoA => succinyl-CoA (M00741)
Glycine cleavage system (M00621)
Phosphate acetyltransferase-acetate kinase pathway, acetyl-CoA => acetate (M00579)
Pyruvate oxidation, pyruvate => acetyl-CoA (M00307)
Methylcitrate cycle (M00982)
